# Cardiolipin Biosynthesis CL(8:0/11:0/18:0/a-25:0) (SMP0226801)

Organism: Homo sapiens
Category: Metabolite Pathway / Metabolic

## Description
Cardiolipin (CL) is an important component of the inner mitochondrial membrane where it constitutes about 20% of the total lipid composition. It is essential for the optimal function of numerous enzymes that are involved in mitochondrial energy metabolism (Wikipedia). Cardiolipin biosynthesis occurs mainly in the mitochondria, but there also exists an alternative synthesis route for CDP-diacylglycerol that takes place in the endoplasmic reticulum. This second route may supplement this pathway. All membrane-localized enzymes are coloured dark green in the image. First, dihydroxyacetone phosphate (or glycerone phosphate) from glycolysis is used by the cytosolic enzyme glycerol-3-phosphate dehydrogenase [NAD(+)] to synthesize sn-glycerol 3-phosphate. Second, the mitochondrial outer membrane enzyme glycerol-3-phosphate acyltransferase esterifies an acyl-group to the sn-1 position of sn-glycerol 3-phosphate to form 1-acyl-sn-glycerol 3-phosphate (lysophosphatidic acid or LPA). Third, the enzyme 1-acyl-sn-glycerol-3-phosphate acyltransferase converts LPA into phosphatidic acid (PA or 1,2-diacyl-sn-glycerol 3-phosphate) by esterifying an acyl-group to the sn-2 position of the glycerol backbone. PA is then transferred to the inner mitochondrial membrane to continue cardiolipin synthesis. Fourth, magnesium-dependent phosphatidate cytidylyltransferase catalyzes the conversion of PA into CDP-diacylglycerol. Fifth, CDP-diacylglycerol--glycerol-3-phosphate 3-phosphatidyltransferase synthesizes phosphatidylglycerophosphate (PGP). Sixth, phosphatidylglycerophosphatase and protein-tyrosine phosphatase dephosphorylates PGP to form phosphatidylglycerol (PG). Last, cardiolipin synthase catalyzes the synthesis of cardiolipin by transferring a phosphatidyl group from a second CDP-diacylglycerol to PG. It requires a divalent metal cation cofactor.

## References
PMID 16678169, PMID 21173190, PMID 22409430, PMID 18238778, PMID 16460752, PMID 24549054, PMID 7772607, PMID 14702039, PMID 17974005